Biosynthesis of secondary metabolites - Crotalus tigris (Tiger rattlesnake) (part 2 of 3)
KEGG pathway ctig01110
Organism: Crotalus tigris (Tiger rattlesnake) (Eukaryotes > Animals > Reptiles > Squamata)
Derived from the reference map by orthology, which does not show that the pathway is active here.

[Further reactions]
* Pyruvate <=> Phosphoenolpyruvate. ATP + Pyruvate <=> ADP + Phosphoenolpyruvate (R00200, EC 2.7.1.40). Catalysed by pyruvate kinase: PKM (120306394); pyruvate kinase isozymes R/L: PKLR (120317061).
* Pyruvate <=> Acetyl-CoA. Pyruvate + CoA + NAD+ <=> Acetyl-CoA + CO2 + NADH + H+ (R00209, EC 1.2.1.104). Catalysed by pyruvate dehydrogenase E1 component subunit alpha: PDHA1 (120314287); pyruvate dehydrogenase E1 component subunit beta: PDHB (120300524); dihydrolipoyl dehydrogenase: DLD; pyruvate dehydrogenase E2 component (dihydrolipoyllysine-residue acetyltransferase): DLAT (120311257).
* Oxaloacetate <=> Phosphoenolpyruvate. GTP + Oxaloacetate <=> GDP + Phosphoenolpyruvate + CO2 (R00431, EC 4.1.1.32). Catalysed by phosphoenolpyruvate carboxykinase (GTP): PCK2 (120305783), PCK1 (120307935).
* Oxaloacetate <=> Phosphoenolpyruvate. ITP + Oxaloacetate <=> IDP + Phosphoenolpyruvate + CO2 (R00726, EC 4.1.1.32). Catalysed by phosphoenolpyruvate carboxykinase (GTP): PCK2, PCK1.
* Sinapyl alcohol <=> Syringyl lignin (R03919, EC 1.11.1.7). Catalysed by peroxiredoxin 6: PRDX6 (120310507).
* 3,4-Dihydroxy-L-phenylalanine <=> Dopamine. 3,4-Dihydroxy-L-phenylalanine <=> Dopamine + CO2 (R02080, EC 4.1.1.28). Catalysed by aromatic-L-amino-acid/L-tryptophan decarboxylase: DDC.
* Dopamine <=> 3,4-Dihydroxyphenylacetaldehyde. Dopamine + H2O + Oxygen <=> 3,4-Dihydroxyphenylacetaldehyde + Ammonia + Hydrogen peroxide (R04300, EC 1.4.3.21, 1.4.3.4). Catalysed by monoamine oxidase: 120309840, 120309841; primary-amine oxidase: 120301028, 120301029, 120301030, 120302386, 120302392, 120302393, 120302394.
* L-Tyrosine <=> 3-(4-Hydroxyphenyl)pyruvate. L-Tyrosine + H2O + Oxygen <=> 3-(4-Hydroxyphenyl)pyruvate + Ammonia + Hydrogen peroxide (R00729, EC 1.4.3.2). Catalysed by L-amino-acid oxidase: 120315924, 120315945, 120315946, 120315948.
* L-Tyrosine <=> 3,4-Dihydroxy-L-phenylalanine. L-Tyrosine + Oxygen <=> 3,4-Dihydroxy-L-phenylalanine + H2O (R00731, EC 1.14.18.1). Catalysed by tyrosinase: TYR (120307809).
* L-Tyrosine <=> 3-(4-Hydroxyphenyl)pyruvate. L-Tyrosine + 2-Oxoglutarate <=> 3-(4-Hydroxyphenyl)pyruvate + L-Glutamate (R00734, EC 2.6.1.1, 2.6.1.5). Catalysed by tyrosine aminotransferase: TAT; aspartate aminotransferase, cytoplasmic: GOT1L1, GOT1; aspartate aminotransferase, mitochondrial: GOT2.
* L-Tyrosine <=> Tyramine. L-Tyrosine <=> Tyramine + CO2 (R00736, EC 4.1.1.28). Catalysed by aromatic-L-amino-acid/L-tryptophan decarboxylase: DDC.
* Tyramine <=> Dopamine. Tyramine + Oxygen + NADH + H+ <=> Dopamine + NAD+ + H2O (R02383, EC 1.14.18.1). Catalysed by tyrosinase: TYR.
* L-Tyrosine <=> 3,4-Dihydroxy-L-phenylalanine. L-Tyrosine + Tetrahydrobiopterin + Oxygen <=> 3,4-Dihydroxy-L-phenylalanine + 4a-Hydroxytetrahydrobiopterin (R07212, EC 1.14.16.2). Catalysed by tyrosine 3-monooxygenase: 120305852, TH (120311347).
* Coniferyl alcohol <=> Guaiacyl lignin (R02596, EC 1.11.1.7). Catalysed by peroxiredoxin 6: PRDX6.
* 4-Coumaryl alcohol <=> p-Hydroxyphenyl lignin (R04007, EC 1.11.1.7). Catalysed by peroxiredoxin 6: PRDX6.
* Dimethylallyl diphosphate <=> tRNA containing 6-isopentenyladenosine. Dimethylallyl diphosphate + tRNA adenine <=> Diphosphate + tRNA containing 6-isopentenyladenosine (R01122, EC 2.5.1.75). Catalysed by tRNA dimethylallyltransferase: TRIT1 (120301012).
* Menaquinone <=> Menaquinol. Menaquinone + H+ + NADH <=> Menaquinol + NAD+ (R02964, EC 1.6.5.2). Catalysed by NAD(P)H dehydrogenase (quinone): NQO1 (120302464).
* Menaquinol <=> 2,3-Epoxymenaquinone. 2,3-Epoxymenaquinone + Gla protein + H2O <=> Menaquinol + Gla protein precursor + CO2 + Oxygen (R09991, EC 4.1.1.90). Catalysed by vitamin K-dependent gamma-carboxylase: 120299414, 120320110.
* Menaquinone <=> 2,3-Epoxymenaquinone. 2,3-Epoxymenaquinone + Dithiothreitol <=> Menaquinone + Oxidized dithiothreitol + H2O (R09992, EC 1.17.4.4). Catalysed by vitamin-K-epoxide reductase (warfarin-sensitive): VKORC1 (120302294), VKORC1L1 (120309254).
* Phylloquinol <=> Phylloquinone. Phylloquinone + NADH + H+ <=> Phylloquinol + NAD+ (R03816, EC 1.6.5.2). Catalysed by NAD(P)H dehydrogenase (quinone): NQO1.
* Phylloquinone <=> Vitamin K1 epoxide. Phylloquinone + Oxidized dithiothreitol + H2O <=> Vitamin K1 epoxide + Dithiothreitol (R03511, EC 1.17.4.4). Catalysed by vitamin-K-epoxide reductase (warfarin-sensitive): VKORC1, VKORC1L1.
* Phylloquinol <=> Vitamin K1 epoxide. Gla protein + Vitamin K1 epoxide + H2O <=> Gla protein precursor + Phylloquinol + CO2 + Oxygen (R05144, EC 4.1.1.90). Catalysed by vitamin K-dependent gamma-carboxylase: 120299414, 120320110.
* L-Histidine <=> Histamine. L-Histidine <=> Histamine + CO2 (R01167, EC 4.1.1.22). Catalysed by histidine decarboxylase: HDC (120315215).
* 2-Oxoglutarate <=> Succinyl-CoA. 2-Oxoglutarate + CoA + NAD+ <=> Succinyl-CoA + CO2 + NADH + H+ (R08549, EC 1.2.1.105). Catalysed by 2-oxoglutarate dehydrogenase E1 component: OGDHL (120307985), OGDH (120314022); dihydrolipoyl dehydrogenase: DLD; 2-oxoglutarate dehydrogenase E2 component (dihydrolipoamide succinyltransferase): 120309844, DLST (120311776).
* L-Glutamate <=> L-Glutamyl 5-phosphate. ATP + L-Glutamate <=> ADP + L-Glutamyl 5-phosphate (R00239, EC 2.7.2.11). Catalysed by delta-1-pyrroline-5-carboxylate synthetase: ALDH18A1 (120314179).
* Uroporphyrinogen I <=> Coproporphyrinogen I. Uroporphyrinogen I <=> Coproporphyrinogen I + 4 CO2 (R04972, EC 4.1.1.37). Catalysed by uroporphyrinogen decarboxylase: UROD.
* Coproporphyrinogen III <=> Coproporphyrin III. Coproporphyrinogen III + 3 Oxygen <=> Coproporphyrin III + 3 Hydrogen peroxide (R04178, EC 1.3.3.15). Catalysed by protoporphyrinogen/coproporphyrinogen III oxidase: PPOX.
* Heme <=> Biliverdin. Heme + 3 [Reduced NADPH---hemoprotein reductase] + 3 Oxygen <=> Biliverdin + CO + Fe2+ + 3 [Oxidized NADPH---hemoprotein reductase] + 3 H2O (R00311, EC 1.14.14.18). Catalysed by heme oxygenase 1: HMOX1 (120312397); heme oxygenase 2: HMOX2 (120315733).
* Heme <=> Heme O. Heme + H2O + trans,trans-Farnesyl diphosphate <=> Heme O + Diphosphate (R07411, EC 2.5.1.141). Catalysed by heme o synthase: 120306619.
* Heme O <=> Heme A. Heme O + H2O + 2 Acceptor <=> Heme A + 2 Reduced acceptor (R07412, EC 1.17.99.9). Catalysed by heme a synthase: COX15 (120314217).
* 3-Phospho-D-glycerate <=> 3-Phospho-D-glyceroyl phosphate. ATP + 3-Phospho-D-glycerate <=> ADP + 3-Phospho-D-glyceroyl phosphate (R01512, EC 2.7.2.3). Catalysed by phosphoglycerate kinase: 120317648.
* 3-Phospho-D-glycerate <=> 3-Phosphonooxypyruvate. 3-Phospho-D-glycerate + NAD+ <=> 3-Phosphonooxypyruvate + NADH + H+ (R01513, EC 1.1.1.95). Catalysed by D-3-phosphoglycerate dehydrogenase / 2-oxoglutarate reductase: PHGDH (120300206).
* L-Serine <=> Pyruvate. L-Serine <=> Pyruvate + Ammonia (R00220, EC 4.3.1.17, 4.3.1.19). Catalysed by threonine dehydratase: 120306832; L-serine/L-threonine ammonia-lyase: 120303252, SDSL (120303253).
* L-Serine <=> O-Phospho-L-serine. O-Phospho-L-serine + H2O <=> L-Serine + Orthophosphate (R00582, EC 3.1.3.3). Catalysed by phosphoserine phosphatase: PSPH (120309252).
* O-Phospho-L-serine <=> 3-Phosphonooxypyruvate. O-Phospho-L-serine + 2-Oxoglutarate <=> 3-Phosphonooxypyruvate + L-Glutamate (R04173, EC 2.6.1.52). Catalysed by phosphoserine aminotransferase: PSAT1 (120316007).
* L-Serine <=> L-Cysteine. L-Serine + Hydrogen sulfide <=> L-Cysteine + H2O (R00891, EC 4.2.1.22). Catalysed by cystathionine beta-synthase: 120319243, 120319641.
* L-Serine <=> L-Cystathionine. L-Serine + L-Homocysteine <=> L-Cystathionine + H2O (R01290, EC 4.2.1.22). Catalysed by cystathionine beta-synthase: 120319243, 120319641.
* L-Cystathionine <=> L-Cysteine. L-Cystathionine + H2O <=> L-Cysteine + Ammonia + 2-Oxobutanoate (R01001, EC 4.4.1.1). Catalysed by cystathionine gamma-lyase: CTH (120301614).
* L-Cystathionine <=> L-Homocysteine. L-Cystathionine + H2O <=> L-Homocysteine + Ammonia + Pyruvate (R01286, EC 4.4.1.13). Catalysed by kynurenine---oxoglutarate transaminase / cysteine-S-conjugate beta-lyase / glutamine---phenylpyruvate transaminase: KYAT3 (120299678), KYAT1 (120308678).
* L-Homocysteine <=> L-Methionine. 5-Methyltetrahydrofolate + L-Homocysteine <=> Tetrahydrofolate + L-Methionine (R00946, EC 2.1.1.13). Catalysed by 5-methyltetrahydrofolate--homocysteine methyltransferase: MTR (120318758).
* 2-Oxo-5-methylthiopentanoic acid <=> Homomethionine. 2-Oxo-5-methylthiopentanoic acid + L-Amino acid <=> Homomethionine + 2-Oxo acid (R08622, EC 2.6.1.-). Catalysed by branched-chain amino acid aminotransferase: BCAT1, BCAT2.
* L-Homocysteine <=> L-Methionine. Betaine + L-Homocysteine <=> N,N-Dimethylglycine + L-Methionine (R02821, EC 2.1.1.5). Catalysed by betaine-homocysteine S-methyltransferase: 120312302.
* D-Glycerate <=> 2-Phospho-D-glycerate. D-Glycerate + ATP <=> 2-Phospho-D-glycerate + ADP (R08572, EC 2.7.1.165). Catalysed by glycerate 2-kinase: GLYCTK (120307645).
* 2-Phospho-D-glycerate <=> Phosphoenolpyruvate. 2-Phospho-D-glycerate <=> Phosphoenolpyruvate + H2O (R00658, EC 4.2.1.11). Catalysed by enolase 1/2/3: ENO3 (120299703), ENO2 (120306104), ENO1 (120319140); enolase 4: ENO4 (120308679).
* 2-Phospho-D-glycerate <=> 3-Phospho-D-glycerate (R01518, EC 5.4.2.11). Catalysed by 2,3-bisphosphoglycerate-dependent phosphoglycerate mutase: PGAM1 (120302574), PGAM2 (120314000); bisphosphoglycerate/phosphoglycerate mutase: BPGM (120319426).
* Ammonia <=> L-Glutamine. L-Glutamine + H2O <=> L-Glutamate + Ammonia (R00256, EC 3.5.1.2, 6.3.5.5). Catalysed by glutaminase: GLS (120298333), GLS2 (120305460); carbamoyl-phosphate synthase / aspartate carbamoyltransferase / dihydroorotase: CAD.
* L-Proline <=> (S)-1-Pyrroline-5-carboxylate. L-Proline + NAD+ <=> (S)-1-Pyrroline-5-carboxylate + NADH + H+ (R01248, EC 1.5.1.2). Catalysed by pyrroline-5-carboxylate reductase: PYCR1 (120308447), PYCR3 (120319644).
* L-Proline <=> (S)-1-Pyrroline-5-carboxylate. L-Proline + NADP+ <=> (S)-1-Pyrroline-5-carboxylate + NADPH + H+ (R01251, EC 1.5.1.2). Catalysed by pyrroline-5-carboxylate reductase: PYCR1, PYCR3.
* L-Proline <=> (S)-1-Pyrroline-5-carboxylate. L-Proline + Quinone <=> (S)-1-Pyrroline-5-carboxylate + Hydroquinone (R01253, EC 1.5.5.2). Catalysed by proline dehydrogenase: 120312578.
* ATP + Glycerol <=> ADP + sn-Glycerol 3-phosphate (R00847, EC 2.7.1.30). Catalysed by glycerol kinase: GK (120301850).
* ATP + Glycerone <=> ADP + Glycerone phosphate (R01011, EC 2.7.1.29). Catalysed by triose/dihydroxyacetone kinase / FAD-AMP lyase (cyclizing): TKFC (120308336).
* ADP <=> ATP. ATP + H2O <=> ADP + Orthophosphate (R00086, EC 3.6.1.15, 3.6.1.5, 3.6.1.-). Catalysed by adenosinetriphosphatase: ENTPD2 (120308648); apyrase: ENTPD8 (120298831), ENTPD3 (120305006), ENTPD1 (120314188); nucleoside-triphosphatase: NTPCR (120312369).
* ATP + 1-Acylglycerol <=> ADP + 1-Acyl-sn-glycerol 3-phosphate (R02757, EC 2.7.1.94). Catalysed by acylglycerol kinase: AGK (120308563).
* Links 1-Acylglycerol and Glycerol. 1-Acylglycerol + H2O <=> Glycerol + Fatty acid (R01351, EC 3.1.1.23). Catalysed by acylglycerol lipase: MGLL (120316507); abhydrolase domain-containing protein 16A: ABHD16A (120314241).
* Links Glycerol and D-Glyceraldehyde. Glycerol + NAD+ <=> D-Glyceraldehyde + NADH + H+ (R01036, EC 1.1.1.21). Catalysed by aldehyde reductase: 120319359.
* Links D-Glyceraldehyde and D-Glycerate. D-Glyceraldehyde + NAD+ + H2O <=> D-Glycerate + NADH + H+ (R01752, EC 1.2.1.3). Catalysed by aldehyde dehydrogenase (NAD+): ALDH16A1, ALDH3A2, ALDH2; aldehyde dehydrogenase family 9 member A1: ALDH9A1; aldehyde dehydrogenase family 7 member A1: ALDH7A1.
* Links Glycerol and Triacylglycerol. Glycerol + Fatty acid <=> Triacylglycerol (R01350, EC 3.1.1.34). Catalysed by lipoprotein lipase: LPL (120311460).
* Links Triacylglycerol and 1,2-Diacyl-sn-glycerol. Triacylglycerol + H2O <=> 1,2-Diacyl-sn-glycerol + Fatty acid (R02250, EC 3.1.1.3). Catalysed by bile salt-stimulated lipase: CEL (120298893); patatin-like phospholipase domain-containing protein 3: 120307078; pancreatic triacylglycerol lipase: 120296601; pancreatic lipase-related protein 3: 120311999; patatin-like phospholipase domain-containing protein 2: PNPLA2 (120298306); hepatic triacylglycerol lipase: LIPC (120306554); endothelial lipase: LIPG (120317456).
* 1,2-Diacyl-sn-glycerol <=> Phosphatidate. Phosphatidate + H2O <=> 1,2-Diacyl-sn-glycerol + Orthophosphate (R02239, EC 3.1.3.4). Catalysed by phospholipid phosphatase: PLPP2 (120297058), PLPP3 (120297325), 120306173, PLPP1 (120313620); phosphatidate phosphatase LPIN: LPIN1 (120302918), LPIN2 (120311483), LPIN3 (120311641); diacylglycerol diphosphate phosphatase / phosphatidate phosphatase: PLPP4 (120301830), PLPP5 (120303446).
* Phosphatidylserine <=> Phosphatidylethanolamine. Phosphatidylserine <=> Phosphatidylethanolamine + CO2 (R02055, EC 4.1.1.65). Catalysed by phosphatidylserine decarboxylase: PISD (120297928).
* Phosphatidylethanolamine <=> Phosphatidate. Phosphatidylethanolamine + H2O <=> Ethanolamine + Phosphatidate (R02051, EC 3.1.4.4). Catalysed by phospholipase D1/2: PLD2 (120299732), PLD1 (120305787); phospholipase D3/4: PLD3 (120316363).
* Phosphatidate <=> CDP-diacylglycerol. CTP + Phosphatidate <=> Diphosphate + CDP-diacylglycerol (R01799, EC 2.7.7.41). Catalysed by phosphatidate cytidylyltransferase: CDS2 (120299344), CDS1 (120311431).
* Phosphatidylcholine <=> Phosphatidate. Phosphatidylcholine + H2O <=> Phosphatidate + Choline (R01310, EC 3.1.4.4). Catalysed by phospholipase D1/2: PLD2, PLD1; phospholipase D3/4: PLD3.
* Phosphatidate <=> 1-Acyl-sn-glycerol 3-phosphate. Phosphatidate + CoA <=> 1-Acyl-sn-glycerol 3-phosphate + Acyl-CoA (R02241, EC 2.3.1.51). Catalysed by lysophosphatidate acyltransferase: AGPAT1 (120305157), 120315920, 120316068, AGPAT2 (120317530); lysocardiolipin and lysophospholipid acyltransferase: LCLAT1 (120309361); lysophospholipid acyltransferase 1/2: MBOAT1 (120298668), MBOAT2 (120302857); lysophosphatidic acid acyltransferase / lysophosphatidylinositol acyltransferase: AGPAT4 (120314826), AGPAT3 (120319480); lysophosphatidiate acyltransferase: AGPAT5 (120306928).
* 1,2-Diacyl-sn-glycerol <=> Phosphatidate. ATP + 1,2-Diacyl-sn-glycerol <=> ADP + Phosphatidate (R02240, EC 2.7.1.107). Catalysed by diacylglycerol kinase (ATP): DGKA (120300572), DGKE (120308084), DGKI (120308557), DGKD (120309663), DGKK (120313230), DGKZ (120314891), DGKQ (120315401), 120317579, DGKH (120318715).
* Links Triacylglycerol and 1,2-Diacyl-sn-glycerol. Triacylglycerol + CoA <=> 1,2-Diacyl-sn-glycerol + Acyl-CoA (R02251, EC 2.3.1.20). Catalysed by diacylglycerol O-acyltransferase 1: DGAT1 (120298024); diacylglycerol O-acyltransferase 2: 120318288; 2-acylglycerol O-acyltransferase 3: MOGAT3 (120299694).
* Phosphatidylcholine <=> (9Z,12Z,15Z)-Octadecatrienoic acid. Phosphatidylcholine + H2O <=> 1-Acyl-sn-glycero-3-phosphocholine + (9Z,12Z,15Z)-Octadecatrienoic acid (R07859, EC 3.1.1.4). Catalysed by secretory phospholipase A2: 120300813, 120300850, PLA2G1B (120303269), PLA2G3 (120303272), PLA2G12A (120305924), 120312970, PLA2G10 (120315635), 120319014, 120319091, 120319094, 120319095, 120319096, PLA2G12B (120319176); phospholipase B1, membrane-associated: PLB1 (120305347); cytosolic phospholipase A2: 120299281, 120299849, 120299909, 120300015, 120300108, 120300167, 120304206, 120304253, 120304281, PLA2G4A (120308733), 120314609, 120315062, 120320004; HRAS-like suppressor 3: 120312559, 120317044, 120317196.
* Phosphatidylcholine <=> (9Z,12Z,15Z)-Octadecatrienoic acid. Phosphatidylcholine + H2O <=> 2-Acyl-sn-glycero-3-phosphocholine + (9Z,12Z,15Z)-Octadecatrienoic acid (R07860, EC 3.1.1.32). Catalysed by HRAS-like suppressor 3: 120312559, 120317044, 120317196.
* Phosphatidylethanolamine <=> 1,2-Diacyl-sn-glycerol. Phosphatidylethanolamine + H2O <=> 1,2-Diacyl-sn-glycerol + Ethanolamine phosphate (R02052, EC 3.1.4.62). Catalysed by sphingomyelin synthase / ceramide phosphoethanolamine synthase / phosphatidylethanolamine phospholipase C: SGMS2 (120308249), SGMS1 (120318171); ceramide phosphoethanolamine synthase / phosphatidylethanolamine phospholipase C: SAMD8 (120306416).
* Phosphatidylethanolamine <=> Phosphatidyl-N-methylethanolamine. S-Adenosyl-L-methionine + Phosphatidylethanolamine <=> S-Adenosyl-L-homocysteine + Phosphatidyl-N-methylethanolamine (R02056, EC 2.1.1.17). Catalysed by phosphatidylethanolamine/phosphatidyl-N-methylethanolamine N-methyltransferase: PEMT (120319294).
* Phosphatidyl-N-methylethanolamine <=> Phosphatidyl-N-dimethylethanolamine. S-Adenosyl-L-methionine + Phosphatidyl-N-methylethanolamine <=> S-Adenosyl-L-homocysteine + Phosphatidyl-N-dimethylethanolamine (R03424, EC 2.1.1.71). Catalysed by phosphatidylethanolamine/phosphatidyl-N-methylethanolamine N-methyltransferase: PEMT.
* Phosphatidyl-N-dimethylethanolamine <=> Phosphatidylcholine. S-Adenosyl-L-methionine + Phosphatidyl-N-dimethylethanolamine <=> S-Adenosyl-L-homocysteine + Phosphatidylcholine (R01320, EC 2.1.1.71). Catalysed by phosphatidylethanolamine/phosphatidyl-N-methylethanolamine N-methyltransferase: PEMT.
* Phosphatidylethanolamine <=> 1,2-Diacyl-sn-glycerol. CDP-ethanolamine + 1,2-Diacyl-sn-glycerol <=> CMP + Phosphatidylethanolamine (R02057, EC 2.7.8.1). Catalysed by ethanolaminephosphotransferase: SELENOI (120309138); choline/ethanolamine phosphotransferase: CEPT1 (120297043).
* Phosphatidylserine <=> Phosphatidylethanolamine. Phosphatidylethanolamine + L-Serine <=> Phosphatidylserine + Ethanolamine (R07376, EC 2.7.8.29). Catalysed by phosphatidylserine synthase 2: PTDSS2 (120312482).
* ADP <=> ATP. ATP + NDP <=> ADP + Nucleoside triphosphate (R00331, EC 2.7.4.6). Catalysed by nucleoside-diphosphate kinase: 120298579, 120300793, NME6 (120303701), 120308267, NME4 (120310930), NME3 (120315850); adenylate/nucleoside-diphosphate kinase: AK9 (120311544).
* L-Ornithine <=> L-Glutamate 5-semialdehyde. L-Ornithine + 2-Oxoglutarate <=> L-Glutamate 5-semialdehyde + L-Glutamate (R00667, EC 2.6.1.13). Catalysed by ornithine--oxo-acid transaminase: OAT (120306658).
* L-Glutamate 5-semialdehyde <=> L-Glutamyl 5-phosphate. L-Glutamate 5-semialdehyde + Orthophosphate + NADP+ <=> L-Glutamyl 5-phosphate + NADPH + H+ (R03313, EC 1.2.1.41). Catalysed by delta-1-pyrroline-5-carboxylate synthetase: ALDH18A1.
* L-Ornithine <=> Putrescine. L-Ornithine <=> Putrescine + CO2 (R00670, EC 4.1.1.17). Catalysed by ornithine decarboxylase: ODC1 (120302877).
* N-Methylputrescine <=> 1-Methylpyrrolinium. N-Methylputrescine + Oxygen + H+ <=> 1-Methylpyrrolinium + Hydrogen peroxide + Ammonia (R04027, EC 1.4.3.21). Catalysed by primary-amine oxidase: 120301028, 120301029, 120301030, 120302386, 120302392, 120302393, 120302394.
* S-Adenosylmethioninamine + Putrescine <=> Spermidine. S-Adenosylmethioninamine + Putrescine <=> 5'-Methylthioadenosine + Spermidine (R01920, EC 2.5.1.16). Catalysed by spermidine synthase: SRM (120319203).
* sn-Glycerol 3-phosphate <=> Glycerone phosphate. sn-Glycerol 3-phosphate + NAD+ <=> Glycerone phosphate + NADH + H+ (R00842, EC 1.1.1.8). Catalysed by glycerol-3-phosphate dehydrogenase (NAD+): 120299218, GPD1L (120305023), GPD1 (120316544).
* sn-Glycerol 3-phosphate <=> Glycerone phosphate. sn-Glycerol 3-phosphate + FAD <=> Glycerone phosphate + FADH2 (R00848, EC 1.1.5.3). Catalysed by glycerol-3-phosphate dehydrogenase: GPD2 (120304613).
* sn-Glycerol 3-phosphate <=> 1-Acyl-sn-glycerol 3-phosphate. sn-Glycerol 3-phosphate + Acyl-CoA <=> 1-Acyl-sn-glycerol 3-phosphate + CoA (R00851, EC 2.3.1.15). Catalysed by glycerol-3-phosphate O-acyltransferase 1/2: GPAT2 (120299380), GPAM (120312238); glycerol-3-phosphate O-acyltransferase 3/4: GPAT3 (120311399), GPAT4 (120318791).
* D-Ribulose 5-phosphate <=> D-Xylulose 5-phosphate (R01529, EC 5.1.3.1). Catalysed by ribulose-phosphate 3-epimerase: RPE (120312336).
* 4-Hydroxy-3-polyprenylbenzoate <=> 3,4-Dihydroxy-5-polyprenylbenzoate. 4-Hydroxy-3-polyprenylbenzoate + 2 Reduced [2Fe-2S] ferredoxin + Oxygen + 2 H+ <=> 3,4-Dihydroxy-5-polyprenylbenzoate + 2 Oxidized [2Fe-2S] ferredoxin + H2O (R08770, EC 1.14.15.45). Catalysed by 4-hydroxy-3-polyprenylbenzoate 5-hydroxylase / 2-methoxy-6-polyprenylphenol 4-hydroxylase: COQ6 (120311791).
* 3,4-Dihydroxy-5-polyprenylbenzoate <=> 3-Methoxy-4-hydroxy-5-polyprenylbenzoate. 3,4-Dihydroxy-5-polyprenylbenzoate + S-Adenosyl-L-methionine <=> 3-Methoxy-4-hydroxy-5-polyprenylbenzoate + S-Adenosyl-L-homocysteine (R08771, EC 2.1.1.114). Catalysed by polyprenyldihydroxybenzoate methyltransferase / 3-demethylubiquinol 3-O-methyltransferase: COQ3 (120313799).
* 3-Methoxy-4-hydroxy-5-polyprenylbenzoate <=> 2-Polyprenyl-6-methoxyphenol. 3-Methoxy-4-hydroxy-5-polyprenylbenzoate <=> 2-Polyprenyl-6-methoxyphenol + CO2 (R08772, EC 4.1.1.130). Catalysed by 4-hydroxy-3-methoxy-5-polyprenylbenzoate decarboxylase: COQ4 (120298126).
* 2-Polyprenyl-6-methoxyphenol <=> 2-Polyprenyl-6-methoxy-1,4-benzoquinone. 2-Polyprenyl-6-methoxyphenol + Oxygen <=> 2-Polyprenyl-6-methoxy-1,4-benzoquinone + H2O (R08773, EC 1.14.13.-). Catalysed by 4-hydroxy-3-polyprenylbenzoate 5-hydroxylase / 2-methoxy-6-polyprenylphenol 4-hydroxylase: COQ6.
* 2-Polyprenyl-6-methoxy-1,4-benzoquinone <=> 2-Polyprenyl-3-methyl-6-methoxy-1,4-benzoquinone. 2-Polyprenyl-6-methoxy-1,4-benzoquinone + S-Adenosyl-L-methionine <=> 2-Polyprenyl-3-methyl-6-methoxy-1,4-benzoquinone + S-Adenosyl-L-homocysteine (R08774). Catalysed by 2-methoxy-6-polyprenyl-1,4-benzoquinol methylase: COQ5.
* 2-Polyprenyl-3-methyl-6-methoxy-1,4-benzoquinone <=> 2-Polyprenyl-3-methyl-5-hydroxy-6-methoxy-1,4-benzoquinone. 2-Polyprenyl-3-methyl-6-methoxy-1,4-benzoquinone + Reduced acceptor + Oxygen <=> 2-Polyprenyl-3-methyl-5-hydroxy-6-methoxy-1,4-benzoquinone + Acceptor + H2O (R08775, EC 1.14.13.-). Catalysed by 3-demethoxyubiquinol 3-hydroxylase: COQ7.
* 2-Polyprenyl-3-methyl-5-hydroxy-6-methoxy-1,4-benzoquinone <=> Ubiquinone. 2-Polyprenyl-3-methyl-5-hydroxy-6-methoxy-1,4-benzoquinone + S-Adenosyl-L-methionine <=> Ubiquinone + S-Adenosyl-L-homocysteine (R08781, EC 2.1.1.64). Catalysed by polyprenyldihydroxybenzoate methyltransferase / 3-demethylubiquinol 3-O-methyltransferase: COQ3.
* 2-Polyprenyl-3-methyl-6-methoxy-1,4-benzoquinone <=> 2-Polyprenyl-3-methyl-5-hydroxy-6-methoxy-1,4-benzoquinone. 2-Polyprenyl-3-methyl-6-methoxy-1,4-benzoquinone + NADH + Oxygen <=> 2-Polyprenyl-3-methyl-5-hydroxy-6-methoxy-1,4-benzoquinone + NAD+ + H2O (R13408, EC 1.14.13.253). Catalysed by 3-demethoxyubiquinone 3-hydroxylase (NADH): COQ7.
* D-Fructose 6-phosphate <=> D-Fructose 1,6-bisphosphate. ATP + D-Fructose 6-phosphate <=> ADP + D-Fructose 1,6-bisphosphate (R00756, EC 2.7.1.11). Catalysed by 6-phosphofructokinase 1: PFKM (120303316), PFKP (120305357), PFKL (120317526).
* D-Fructose 1,6-bisphosphate <=> Glycerone phosphate + D-Glyceraldehyde 3-phosphate (R01068, EC 4.1.2.13). Catalysed by fructose-bisphosphate aldolase, class I: ALDOB (120298420), ALDOA (120302227), ALDOC (120318180).
* D-Glyceraldehyde 3-phosphate <=> Glycerone phosphate (R01015, EC 5.3.1.1). Catalysed by triosephosphate isomerase (TIM): TPI1 (120306103).
* D-Glyceraldehyde 3-phosphate <=> 3-Phospho-D-glyceroyl phosphate. D-Glyceraldehyde 3-phosphate + Orthophosphate + NAD+ <=> 3-Phospho-D-glyceroyl phosphate + NADH + H+ (R01061, EC 1.2.1.12). Catalysed by glyceraldehyde 3-phosphate dehydrogenase (phosphorylating): GAPDH (120306084); glyceraldehyde-3-phosphate dehydrogenase (phosphorylating), spermatogenic: GAPDHS (120300100).
* D-Glyceraldehyde 3-phosphate + D-Fructose 6-phosphate <=> D-Erythrose 4-phosphate + D-Xylulose 5-phosphate. D-Fructose 6-phosphate + D-Glyceraldehyde 3-phosphate <=> D-Erythrose 4-phosphate + D-Xylulose 5-phosphate (R01067, EC 2.2.1.1). Catalysed by transketolase: TKTL1 (120301427), TKT (120311505).
* D-Glyceraldehyde 3-phosphate + Sedoheptulose 7-phosphate <=> D-Xylulose 5-phosphate + D-Ribose 5-phosphate. Sedoheptulose 7-phosphate + D-Glyceraldehyde 3-phosphate <=> D-Ribose 5-phosphate + D-Xylulose 5-phosphate (R01641, EC 2.2.1.1). Catalysed by transketolase: TKTL1, TKT.
* D-Ribose 5-phosphate <=> 5-Phospho-alpha-D-ribose 1-diphosphate. ATP + D-Ribose 5-phosphate <=> AMP + 5-Phospho-alpha-D-ribose 1-diphosphate (R01049, EC 2.7.6.1). Catalysed by ribose-phosphate pyrophosphokinase: 120306494, PRPS1 (120313246).
* D-Ribose 5-phosphate <=> D-Ribulose 5-phosphate (R01056, EC 5.3.1.6). Catalysed by ribose 5-phosphate isomerase A: RPIA (120302755).
* D-Glyceraldehyde 3-phosphate + Sedoheptulose 7-phosphate <=> D-Erythrose 4-phosphate + D-Fructose 6-phosphate. Sedoheptulose 7-phosphate + D-Glyceraldehyde 3-phosphate <=> D-Erythrose 4-phosphate + D-Fructose 6-phosphate (R08575, EC 2.2.1.2). Catalysed by transaldolase: TALDO1 (120298351).
* D-Fructose 6-phosphate <=> D-Fructose 1,6-bisphosphate. D-Fructose 1,6-bisphosphate + H2O <=> D-Fructose 6-phosphate + Orthophosphate (R00762, EC 3.1.3.11). Catalysed by fructose-1,6-bisphosphatase I: 120308187, 120308188.
* L-2-Aminoadipate <=> 2-Oxoadipate. L-2-Aminoadipate + 2-Oxoglutarate <=> 2-Oxoadipate + L-Glutamate (R01939, EC 2.6.1.39). Catalysed by kynurenine/2-aminoadipate aminotransferase: AADAT (120298929).
